2702.103 (emmamglass/bacterialvaginosis_interactions): Lysine biosynthesis
Organism: Gardnerella vaginalis
3 reactions and 5 genes.
The model file names no subsystems; reactions are grouped by the subsystem or pathway that their identifiers have in BiGG, VMH, KEGG or MetaCyc, so a group may be only a fragment of its pathway.
Gene identifiers with a prefix, such as sgo:SGO_0459, appear to be sequence matches in KEGG and can belong to other species.

1. N-Succinyl-LL-2,6-diaminoheptanedioate amidohydrolase, EC 3.5.1.18
   N-Succinyl-L-2,6-diaminopimelate + H2O <-> LL-2,6-Diaminopimelate + Succinate  (cytosol)
   Genes: sgo:SGO_0459

2. Udp-N-Acetylmuramoyl-L-Alanyl-D-Glutamate:(L)-Meso-2,6-Diaminoheptanedioate Gamma-Ligase (Adp-Forming), EC 6.3.2.13
   meso-2,6-Diaminopimelate + ATP + UDP-N-acetylmuramoyl-L-alanyl-D-glutamate -> UDP-N-acetylmuramoyl-L-alanyl-D-gamma-glutamyl-meso-2-6-diaminopimelate + ADP + Phosphate + H+  (cytosol)
   Genes: sanw:G7063_06460 or bad:BAD_1085

3. UDP-N-acetylmuramoyl-L-alanyl-D-glutamyl-meso-2,6-diaminopimeloyl-D-alanyl-D-alanine synthetase, EC 6.3.2.10, 6.3.2.15
   Ala-Ala + UDP-N-acetylmuramoyl-L-alanyl-D-gamma-glutamyl-meso-2-6-diaminopimelate + ATP <-> UDP-N-acetylmuramoyl-L-alanyl-D-glutamyl-6-carboxy-L-lysyl-D-alanyl- D-alanine + ADP + Phosphate + H+  (cytosol)
   Genes: slac:SKTS_14590 or gvh:HMPREF9231_1087